Propanoate metabolism in an organism or community that the file does not name
Subsystem of Aliivibrio_sp_A26_bc70_testmultiplegenomes (TheMEMOLab/SalmonMicrobialGenomeAtlas_SMGA), a genome-scale metabolic model of an organism or community that the file does not name. It holds 5 reactions and 8 genes.

- Acetoacetate + ATP + CoA → Acetoacetyl-CoA + AMP + Diphosphate in the cytosol. Acetoacetyl Coenzyme A:Acetate Coa-Transferase (EC 6.2.1.16), encoded by Aliivibrio_sp._A26_bc70__testmultiplegenomes.RAST.CDS.436 or Aliivibrio_sp._A26_bc70__testmultiplegenomes.RAST.CDS.987 or Aliivibrio_sp._A26_bc70__testmultiplegenomes.RAST.CDS.429 or Aliivibrio_sp._A26_bc70__testmultiplegenomes.RAST.CDS.2351.
- H+ + NADPH + acryloyl-CoA(4-) ⇌ NADP+ + Propanoyl-CoA in the cytosol. Acylyl-CoA reductase, encoded by Aliivibrio_sp._A26_bc70__testmultiplegenomes.RAST.CDS.88.
- phosphate + Propanoyl-CoA → CoA + Propanoyl phosphate in the cytosol. Phosphate acetyltransferase (EC 2.3.1.222, 2.3.1.8), encoded by Aliivibrio_sp._A26_bc70__testmultiplegenomes.RAST.CDS.2027.
- (Z)-but-2-ene-1,2,3-tricarboxylate + H2O ⇌ (2S,3R)-3-hydroxybutane-1,2,3-tricarboxylate in the cytosol. 2-Methylisocitrate Dehydratase (EC 4.2.1.99), encoded by Aliivibrio_sp._A26_bc70__testmultiplegenomes.RAST.CDS.2457.
- 2-Oxobutanoate + CoA → Formate + Propanoyl-CoA in the cytosol. 2-Oxobutanoate formate lyase (EC 2.3.1, 2.3.1.54), encoded by Aliivibrio_sp._A26_bc70__testmultiplegenomes.RAST.CDS.1114.

Genes: Aliivibrio_sp._A26_bc70__testmultiplegenomes.RAST.CDS.436, Aliivibrio_sp._A26_bc70__testmultiplegenomes.RAST.CDS.987, Aliivibrio_sp._A26_bc70__testmultiplegenomes.RAST.CDS.429, Aliivibrio_sp._A26_bc70__testmultiplegenomes.RAST.CDS.2351, Aliivibrio_sp._A26_bc70__testmultiplegenomes.RAST.CDS.88, Aliivibrio_sp._A26_bc70__testmultiplegenomes.RAST.CDS.2457, Aliivibrio_sp._A26_bc70__testmultiplegenomes.RAST.CDS.1114, Aliivibrio_sp._A26_bc70__testmultiplegenomes.RAST.CDS.2027